D-Glutamine and D-glutamate metabolism in Frankia sp. (strain CcI3)
Subsystem of Path2Models BMID000000141196, a genome-scale metabolic model of Frankia sp. (strain CcI3). It holds 6 reactions and 25 genes.
The model assigns no subsystems; reactions are grouped by the KEGG pathway of their KEGG reaction, so a group may be only a fragment of its pathway. Arrows are two-way because the pipeline did not curate directions.

1. UDP-N-acetylmuramoyl-L-alanine:D-glutamate ligase(ADP-forming), EC 6.3.2.9
   H(+) + ADP + phosphate + UDP-N-acetylmuramoyl-L-alanyl-D-glutamate(4-) <=> UDP-N-acetylmuramoyl-L-alaninate(3-) + ATP + D-glutamate  (intracellular)
   Genes: Francci3_1413 or MetaCyc_GI1F_1442_MONOMER
   KEGG R02783

2. glutamate racemase, EC 5.1.1.3
   L-glutamate <=> D-glutamate  (intracellular)
   Genes: Francci3_0872 or MetaCyc_GI1F_889_MONOMER
   KEGG R00260

3. UDP-N-acetylmuramate:L-alanine ligase (ADP-forming), EC 6.3.2.8
   H(+) + UDP-N-acetylmuramoyl-L-alaninate(3-) + ADP + phosphate <=> ATP + L-alanine zwitterion + UDP-N-acetyl-alpha-D-muramate  (intracellular)
   Genes: Francci3_1417 or MetaCyc_GI1F_1446_MONOMER
   KEGG R03193

4. L-Glutamine amidohydrolase, EC 1.4.1.13, 1.4.7.1, 3.5.1.2, 3.5.1.38, 4.3.3.6, 6.3.5.4, 6.3.5.5
   H2O + L-glutamine zwitterion <=> NH4(+) + L-glutamate  (intracellular)
   Genes: Francci3_0315 or Francci3_3142 or Francci3_3143 or Francci3_3145 or Francci3_4059 or MetaCyc_GI1F_715_MONOMER or MetaCyc_GI1F_1007_MONOMER or MetaCyc_GI1F_1395_MONOMER or MetaCyc_GI1F_1559_MONOMER or MetaCyc_GI1F_2135_MONOMER or MetaCyc_GI1F_2960_MONOMER or MetaCyc_GI1F_2136_MONOMER or MetaCyc_GI1F_2944_MONOMER or MetaCyc_GI1F_3020_MONOMER or MetaCyc_GI1F_3239_MONOMER or MetaCyc_GI1F_3240_MONOMER
   KEGG R00256

5. L-glutamate:NAD+ oxidoreductase (deaminating), EC 1.4.1.2, 1.4.1.3, 1.4.1.4
   H2O + NAD(+) + L-glutamate <=> H(+) + NADH(2-) + NH4(+) + 2-oxoglutarate  (intracellular)
   Genes: Francci3_4390 or Francci3_3012 or Francci3_3013
   KEGG R00243

6. L-Glutamate:NADP+ oxidoreductase (deaminating), EC 1.4.1.13, 1.4.1.2, 1.4.1.3, 1.4.1.4
   H2O + NADP(+) + L-glutamate <=> H(+) + NH4(+) + 2-oxoglutarate + NADPH  (intracellular)
   Genes: Francci3_4390 or Francci3_3012 or Francci3_3013
   KEGG R00248